filtered-Reactions.tbl (DriesClose/Validation-PaRMMoSaHN): 5-aminoimidazole ribonucleotide biosynthesis I
Organism: an organism or community that the file does not name
4 reactions and 5 genes.

1. 5-phosphoribosylamine:diphosphate phospho-alpha-D-ribosyltransferase (glutamate-amidating) (rxn00790_c0), EC 2.4.2.14
   H2O + L-Glutamine + PRPP => PPi + H+ + L-Glutamate + 5-Phosphoribosylamine  (cytosol)
   Genes: EABAIN_07890
   KEGG R01072; MetaNetX MNXR100287

2. 5-Phospho-D-ribosylamine:glycine ligase (ADP-forming) (rxn02895_c0), EC 6.3.4.13, 6.3.1.3
   ATP + Glycine + 5-Phosphoribosylamine => Phosphate + H+ + ADP + GAR  (cytosol)
   Genes: EABAIN_07815
   KEGG R04144; MetaNetX MNXR103139

3. 5'-Phosphoribosylformylglycinamide:L-glutamine amido-ligase (ADP-forming) (rxn03084_c0), EC 6.3.5.3
   H2O + ATP + L-Glutamine + N-Formyl-GAR => Phosphate + H+ + ADP + L-Glutamate + 5'-Phosphoribosylformylglycinamidine  (cytosol)
   Genes: EABAIN_07900 and EABAIN_07905
   MetaNetX MNXR108904

4. 2-(Formamido)-N1-(5-phosphoribosyl)acetamidine cyclo-ligase (ADP-forming) (rxn02937_c0), EC 6.3.3.1
   ATP + 5'-Phosphoribosylformylglycinamidine => Phosphate + H+ + ADP + AIR  (cytosol)
   Genes: EABAIN_07865
   MetaNetX MNXR108734